Propanoate metabolism in an organism or community that the file does not name
Subsystem of SRR9220342.asm1 (Gibbons-Lab/2021_microbiome_course_data), a genome-scale metabolic model of an organism or community that the file does not name. It holds 5 reactions and 4 genes.
The model file names no subsystems; reactions are grouped by the subsystem or pathway that their identifiers have in BiGG, VMH, KEGG or MetaCyc, so a group may be only a fragment of its pathway.

- ATP + CoA + Propionate (n-C3:0) -> AMP + Propanoyl-CoA + Diphosphate in the cytosol. Acetyl-CoA synthase (propionate) (EC 6.2.1.17), encoded by k141_103_33 or k141_196_55 or k141_77_153.
- CoA + Propionyladenylate <-> AMP + Propanoyl-CoA in the cytosol. PACPT_1, encoded by k141_196_55.
- ATP + Bicarbonate + Propanoyl-CoA -> ADP + H+ + (S)-Methylmalonyl-CoA + Phosphate in the cytosol. Propionyl-CoA carboxylase (EC 6.4.1.3), encoded by k141_10_71.
- ATP + Propionate (n-C3:0) <-> Propionyladenylate + Diphosphate in the cytosol. APAT_1, encoded by k141_196_55.
- CoA + (S)-Methylmalonate semialdehyde + NAD+ -> CO2 + NADH + Propanoyl-CoA in the cytosol. (S)-Methylmalonate semialdehyde:NAD+ oxidoreductase (CoA-propanoylating) (EC 1.2.1.27), no gene assigned.

Genes: k141_103_33, k141_196_55, k141_77_153, k141_10_71